GCA_000010425.1 (dienerlab/2026_strain_course): guanine and guanosine salvage II
Organism: an organism or community that the file does not name
15 reactions and 4 genes.

1. Adenosine ribohydrolase (rxn00927_c0), EC 3.2.2.1
   H2O + Adenosine => Adenine + D-Ribose  (cytosol)
   Genes: AP009256_1_1195 or AP009256_1_1537
   KEGG R01245; MetaNetX MNXR95459

2. Xanthosine ribohydrolase (rxn01545_c0), EC 3.2.2.1
   H2O + Xanthosine <=> D-Ribose + XAN  (cytosol)
   Genes: AP009256_1_1195 or AP009256_1_1537
   KEGG R02143; MetaNetX MNXR105245

3. N-D-ribosylpurine ribohydrolase (rxn01683_c0), EC 3.2.2.1
   H2O + Nebularine <=> D-Ribose + Purine  (cytosol)
   Genes: AP009256_1_1195 or AP009256_1_1537
   KEGG R02341; MetaNetX MNXR107451

4. N-D-ribosylpurine ribohydrolase (rxn15319_c0), EC 3.2.2.1
   H2O + Nebularine <=> Purine + beta-D-Ribofuranose  (cytosol)
   Genes: AP009256_1_1195 or AP009256_1_1537

5. Adenosine ribohydrolase (rxn15162_c0), EC 3.2.2.1
   H2O + Adenosine <=> Adenine + beta-D-Ribofuranose  (cytosol)
   Genes: AP009256_1_1195 or AP009256_1_1537

6. AMP:diphosphate phospho-D-ribosyltransferase (rxn00139_c0), EC 2.4.2.7
   PRPP + Adenine => PPi + H+ + AMP  (cytosol)
   Genes: AP009256_1_834
   KEGG R00190; MetaNetX MNXR95482

7. Guanosine ribohydrolase (rxn15229_c0), EC 3.2.2.1
   H2O + Guanosine <=> Guanine + beta-D-Ribofuranose  (cytosol)
   Genes: AP009256_1_1195 or AP009256_1_1537

8. GMP:diphosphate 5-phospho-alpha-D-ribosyltransferase (rxn00915_c0), EC 2.4.2.22
   PRPP + Guanine => PPi + H+ + GMP  (cytosol)
   Genes: AP009256_1_834
   KEGG R01229; MetaNetX MNXR100409

9. Inosine ribohydrolase (rxn15248_c0), EC 3.2.2.1
   H2O + Inosine <=> HYXN + beta-D-Ribofuranose  (cytosol)
   Genes: AP009256_1_1195 or AP009256_1_1537

10. Xanthosine ribohydrolase (rxn15307_c0), EC 3.2.2.1
   H2O + Xanthosine <=> XAN + beta-D-Ribofuranose  (cytosol)
   Genes: AP009256_1_1195 or AP009256_1_1537

11. XMP:pyrophosphate phosphoribosyltransferase (rxn01544_c0), EC 2.4.2.22
   PRPP + XAN => PPi + H+ + XMP  (cytosol)
   Genes: AP009256_1_714
   KEGG R02142; MetaNetX MNXR105243

12. N-Ribosylnicotinamide ribohydrolase (rxn00942_c0), EC 3.2.2.1
   H2O + N-Ribosylnicotinamide => H+ + D-Ribose + Nicotinamide  (cytosol)
   Genes: AP009256_1_1195 or AP009256_1_1537
   KEGG R01273; MetaNetX MNXR106899

13. Guanosine ribohydrolase (rxn01226_c0), EC 3.2.2.1
   H2O + Guanosine => D-Ribose + Guanine  (cytosol)
   Genes: AP009256_1_1195 or AP009256_1_1537
   KEGG R01677; MetaNetX MNXR100392

14. Inosine ribohydrolase (rxn01299_c0), EC 3.2.2.1
   H2O + Inosine => D-Ribose + HYXN  (cytosol)
   Genes: AP009256_1_1195 or AP009256_1_1537
   KEGG R01770; MetaNetX MNXR100844

15. N-ribosylnicotinamide ribohydrolase (rxn15165_c0), EC 3.2.2.1
   H2O + N-Ribosylnicotinamide => H+ + Nicotinamide + beta-D-Ribofuranose  (cytosol)
   Genes: AP009256_1_1195 or AP009256_1_1537